One subsystem of cleanWorkspace (franciscozorrilla/Chalmers-iGEM2018), a genome-scale metabolic model of an organism or community that the file does not name: 43 reactions and 19 genes (part 1 of 2).

reaction | equation | compartment | EC | gene rule | PMID
HMR_0010 | 1-acylglycerol-VLDL pool + H2O → fatty acid-LD-TG1 pool + glycerol | system | 3.1.1.23 | MGLL or ABHD12 or ABHD6 | -
HMR_0685 | fatty acid-LD-TG1 pool → 0.0001 (10Z)-heptadecenoic acid + 0.0001 (11Z,14Z)-eicosadienoic acid + 0.0001 (11Z,14Z,17Z)-eicosatrienoic acid + 0.0001 (13Z)-eicosenoic acid + 0.0001 (13Z)-octadecenoic acid + 0.0001 (13Z,16Z)-docosadienoic acid + 0.0001 (4Z,7Z,10Z,13Z,16Z)-DPA + 0.0001 (6Z,9Z)-octadecadienoic acid + 0.0001 (6Z,9Z,12Z,15Z,18Z)-TPA + 0.0001 (6Z,9Z,12Z,15Z,18Z,21Z)-THA + 0.0001 (7Z)-octadecenoic acid + 0.0001 (7Z)-tetradecenoic acid + 0.0001 (9E)-tetradecenoic acid + 0.0001 (9Z,12Z,15Z,18Z)-TTA + 0.0001 (9Z,12Z,15Z,18Z,21Z)-TPA + 0.0001 10,13,16,19-docosatetraenoic acid + 0.0001 10,13,16-docosatriynoic acid + 0.0001 12,15,18,21-tetracosatetraenoic acid + 0.0001 13,16,19-docosatrienoic acid + 0.0001 7-palmitoleic acid + 0.0001 8,11-eicosadienoic acid + 0.0001 9-eicosenoic acid + 0.0001 9-heptadecylenic acid + 0.0001 adrenic acid + 0.0024 arachidonate + 0.0001 behenic acid + 0.0001 cerotic acid + 0.0001 cis-cetoleic acid + 0.0001 cis-erucic acid + 0.0001 cis-gondoic acid + 0.0208 cis-vaccenic acid + 0.0005 DHA + 0.0013 dihomo-gamma-linolenate + 0.0017 DPA + 0.0001 eicosanoate + 0.0001 elaidate + 0.0013 EPA + 0.0048 gamma-linolenate + 0.0001 henicosanoic acid + 0.0001 lauric acid + 0.0001 lignocerate + 0.0741 linoleate + 0.0037 linolenate + 0.0001 margaric acid + 0.0001 mead acid + 0.0096 myristic acid + 0.0001 nervonic acid + 0.0001 nonadecylic acid + 0.122 oleate + 0.0001 omega-3-arachidonic acid + 0.64 palmitate + 0.0286 palmitolate + 0.0001 pentadecylic acid + 0.0001 physeteric acid + 0.082 stearate + 0.0028 stearidonic acid + 0.0001 tricosanoic acid + 0.0001 tridecylic acid + 0.0001 ximenic acid | system | - | - | -
HMR_0688 | fatty acid-LD-PC pool ⇌ 0.0005 (10Z)-heptadecenoic acid + 0.0005 (11Z,14Z)-eicosadienoic acid + 0.0005 (11Z,14Z,17Z)-eicosatrienoic acid + 0.0005 (13Z)-eicosenoic acid + 0.0005 (13Z)-octadecenoic acid + 0.0005 (13Z,16Z)-docosadienoic acid + 0.0039 (4Z,7Z,10Z,13Z,16Z)-DPA + 0.0005 (6Z,9Z)-octadecadienoic acid + 0.0005 (6Z,9Z,12Z,15Z,18Z)-TPA + 0.0005 (6Z,9Z,12Z,15Z,18Z,21Z)-THA + 0.0005 (7Z)-octadecenoic acid + 0.0005 (7Z)-tetradecenoic acid + 0.0005 (9E)-tetradecenoic acid + 0.0005 (9Z,12Z,15Z,18Z)-TTA + 0.0005 (9Z,12Z,15Z,18Z,21Z)-TPA + 0.0005 10,13,16,19-docosatetraenoic acid + 0.0005 10,13,16-docosatriynoic acid + 0.0005 12,15,18,21-tetracosatetraenoic acid + 0.0005 13,16,19-docosatrienoic acid + 0.0005 7-palmitoleic acid + 0.0005 8,11-eicosadienoic acid + 0.0005 9-eicosenoic acid + 0.0005 9-heptadecylenic acid + 0.0011 adrenic acid + 0.0709 arachidonate + 0.0005 behenic acid + 0.0005 cerotic acid + 0.0005 cis-cetoleic acid + 0.0005 cis-erucic acid + 0.0005 cis-gondoic acid + 0.0271 cis-vaccenic acid + 0.0252 DHA + 0.0228 dihomo-gamma-linolenate + 0.0056 DPA + 0.0005 eicosanoate + 0.0005 elaidate + 0.0109 EPA + 0.0036 gamma-linolenate + 0.0005 henicosanoic acid + 0.0005 lauric acid + 0.0005 lignocerate + 0.2479 linoleate + 0.0047 linolenate + 0.0005 margaric acid + 0.0005 mead acid + 0.0054 myristic acid + 0.0005 nervonic acid + 0.0005 nonadecylic acid + 0.1143 oleate + 0.0178 omega-3-arachidonic acid + 0.2781 palmitate + 0.0105 palmitolate + 0.0005 pentadecylic acid + 0.0005 physeteric acid + 0.1271 stearate + 0.0026 stearidonic acid + 0.0005 tricosanoic acid + 0.0005 tridecylic acid + 0.0005 ximenic acid | system | - | - | -
HMR_0692 | fatty acid-LD-SM pool ⇌ 0.002 (10Z)-heptadecenoic acid + 0.002 (11Z,14Z)-eicosadienoic acid + 0.002 (11Z,14Z,17Z)-eicosatrienoic acid + 0.002 (13Z)-eicosenoic acid + 0.002 (13Z)-octadecenoic acid + 0.002 (13Z,16Z)-docosadienoic acid + 0.002 (4Z,7Z,10Z,13Z,16Z)-DPA + 0.002 (6Z,9Z)-octadecadienoic acid + 0.002 (6Z,9Z,12Z,15Z,18Z)-TPA + 0.002 (6Z,9Z,12Z,15Z,18Z,21Z)-THA + 0.002 (7Z)-octadecenoic acid + 0.002 (7Z)-tetradecenoic acid + 0.002 (9E)-tetradecenoic acid + 0.002 (9Z,12Z,15Z,18Z)-TTA + 0.002 (9Z,12Z,15Z,18Z,21Z)-TPA + 0.002 10,13,16,19-docosatetraenoic acid + 0.002 10,13,16-docosatriynoic acid + 0.002 12,15,18,21-tetracosatetraenoic acid + 0.002 13,16,19-docosatrienoic acid + 0.002 7-palmitoleic acid + 0.002 8,11-eicosadienoic acid + 0.002 9-eicosenoic acid + 0.002 9-heptadecylenic acid + 0.002 adrenic acid + 0.0136 arachidonate + 0.002 behenic acid + 0.002 cerotic acid + 0.002 cis-cetoleic acid + 0.002 cis-erucic acid + 0.002 cis-gondoic acid + 0.0453 cis-vaccenic acid + 0.003 DHA + 0.002 dihomo-gamma-linolenate + 0.002 DPA + 0.002 eicosanoate + 0.002 elaidate + 0.0068 EPA + 0.002 gamma-linolenate + 0.002 henicosanoic acid + 0.002 lauric acid + 0.002 lignocerate + 0.025 linoleate + 0.0075 linolenate + 0.002 margaric acid + 0.002 mead acid + 0.011 myristic acid + 0.002 nervonic acid + 0.002 nonadecylic acid + 0.061 oleate + 0.002 omega-3-arachidonic acid + 0.557 palmitate + 0.0358 palmitolate + 0.002 pentadecylic acid + 0.002 physeteric acid + 0.138 stearate + 0.002 stearidonic acid + 0.002 tricosanoic acid + 0.002 tridecylic acid + 0.002 ximenic acid | system | - | - | -
HMR_0031 | 0.19 1,2-diacylglycerol-LD-TAG pool + 0.0014 1-acyl-PE pool + 0.0024 1-radyl-2-acyl-sn-glycero-3-phosphocholine + 0.0006 2-lysolecithin pool + 0.005 cholesterol + 0.34 cholesterol-ester pool + 0.005 fatty acid-LD-TG1 pool + 0.0008 O-1-alk-1-enyl-2-acyl-sn-glycero-3-phosphoethanolamine + 0.0092 PC-LD pool + 0.0034 PE-LD pool + 0.0016 PI pool + 0.0002 PS-LD pool + 0.0004 SM pool + 0.44 TAG-LD pool → lipid droplet | system | - | PLIN3 or FITM1 or PLIN2 or PLIN4 or PLIN1 or BSCL2 or CIDEA or FITM2 | -
HMR_0032 | lipid droplet → 0.19 1,2-diacylglycerol-LD-TAG pool + 0.0014 1-acyl-PE pool + 0.0024 1-radyl-2-acyl-sn-glycero-3-phosphocholine + 0.0006 2-lysolecithin pool + 0.005 cholesterol + 0.34 cholesterol-ester pool + 0.005 fatty acid-LD-TG1 pool + 0.0008 O-1-alk-1-enyl-2-acyl-sn-glycero-3-phosphoethanolamine + 0.0092 PC-LD pool + 0.0034 PE-LD pool + 0.0016 PI pool + 0.0002 PS-LD pool + 0.0004 SM pool + 0.44 TAG-LD pool | system | - | PRKACA or PRKACB or PRKACG or FABP4 or PPP1CA or PPP1CC or PPP1CB | -
HMR_5239 | 25 2-lysolecithin pool + apoB100 + 110 CDP-diacylglycerol-LD-PI pool + 680 cholesterol + 1515 cholesterol-ester pool + 425 PC-LD pool + 30 PE-LD pool + 160 SM pool → LDL | system | - | - | -
HMR_0014 | LDL → 680 cholesterol + 1515 cholesterol-ester pool + LDL remnant | system | 3.1.1.34 | LPL | -
HMR_5234 | 2 apoA1 + 20 cholesterol + 160 cholesterol-ester pool + 90 PC-LD pool + 25 PE-LD pool + 30 PS-LD pool + 75 SM pool → HDL | system | - | - | -
HMR_0013 | HDL → 20 cholesterol + 160 cholesterol-ester pool + HDL remnant | system | 3.1.1.34 | LPL | -
HMR_5244 | 165 2-lysolecithin pool + apoB100 + 7 apoE + 500 cholesterol + 1645 cholesterol-ester pool + 2165 PC-LD pool + 185 PE-LD pool + PI pool + 755 SM pool + 10385 TAG-LD pool → VLDL | system | - | - | -
HMR_5233 | HDL remnant → 2 apoA1 + 20 cholesterol + 160 cholesterol-ester pool + 90 PC-LD pool + 25 PE-LD pool + 30 PS-LD pool + 75 SM pool | system | - | - | -
HMR_0477 | 0.5 bile-PC pool + 0.25 PC-LD pool + 0.25 PE-LD pool → phospholipids extracellular pool | system | - | - | -
HMR_5238 | LDL remnant → 25 2-lysolecithin pool + apoB100 + 110 CDP-diacylglycerol-LD-PI pool + 680 cholesterol + 1515 cholesterol-ester pool + 425 PC-LD pool + 30 PE-LD pool + 160 SM pool | system | - | - | -
HMR_0011 | 0.5 fatty acid-chylomicron pool + 0.5 fatty acid-VLDL pool → fatty acid-uptake pool | system | - | - | -
HMR_0012 | fatty acid-uptake pool → 0.0001 (10Z)-heptadecenoic acid + 0.0001 (11Z,14Z)-eicosadienoic acid + 0.0001 (11Z,14Z,17Z)-eicosatrienoic acid + 0.0001 (13Z)-eicosenoic acid + 0.0001 (13Z)-octadecenoic acid + 0.0001 (13Z,16Z)-docosadienoic acid + 0.0001 (4Z,7Z,10Z,13Z,16Z)-DPA + 0.0001 (6Z,9Z)-octadecadienoic acid + 0.0001 (6Z,9Z,12Z,15Z,18Z)-TPA + 0.0001 (6Z,9Z,12Z,15Z,18Z,21Z)-THA + 0.0001 (7Z)-octadecenoic acid + 0.0001 (7Z)-tetradecenoic acid + 0.0001 (9E)-tetradecenoic acid + 0.0001 (9Z,12Z,15Z,18Z)-TTA + 0.0001 (9Z,12Z,15Z,18Z,21Z)-TPA + 0.0001 10,13,16,19-docosatetraenoic acid + 0.0001 10,13,16-docosatriynoic acid + 0.0001 12,15,18,21-tetracosatetraenoic acid + 0.0001 13,16,19-docosatrienoic acid + 0.0001 7-palmitoleic acid + 0.0001 8,11-eicosadienoic acid + 0.0001 9-eicosenoic acid + 0.0001 9-heptadecylenic acid + 0.0001 adrenic acid + 0.0082 arachidonate + 0.0001 behenic acid + 0.0001 cerotic acid + 0.0001 cis-cetoleic acid + 0.0001 cis-erucic acid + 0.0001 cis-gondoic acid + 0.0001 cis-vaccenic acid + 0.0041 DHA + 0.002 dihomo-gamma-linolenate + 0.0001 DPA + 0.0001 eicosanoate + 0.0001 elaidate + 0.001 EPA + 0.0001 gamma-linolenate + 0.0001 henicosanoic acid + 0.0001 lauric acid + 0.0001 lignocerate + 0.1535 linoleate + 0.0092 linolenate + 0.0001 margaric acid + 0.0001 mead acid + 0.0338 myristic acid + 0.0001 nervonic acid + 0.0001 nonadecylic acid + 0.3837 oleate + 0.0001 omega-3-arachidonic acid + 0.3015 palmitate + 0.0522 palmitolate + 0.0001 pentadecylic acid + 0.0001 physeteric acid + 0.046 stearate + 0.0001 stearidonic acid + 0.0001 tricosanoic acid + 0.0001 tridecylic acid + 0.0001 ximenic acid | system | - | - | -
HMR_0545 | 0.0001 (10Z)-heptadecenoyl-CoA + 0.0001 (11Z)-docosenoyl-CoA + 0.0001 (11Z)-eicosenoyl-CoA + 0.0001 (11Z,14Z)-eicosadienoyl-CoA + 0.0001 (11Z,14Z,17Z)-eicosatrienoyl-CoA + 0.0001 (13Z)-docosenoyl-CoA + 0.0001 (13Z)-eicosenoyl-CoA + 0.0001 (13Z)-octadecenoyl-CoA + 0.0001 (13Z,16Z)-docosadienoyl-CoA + 0.0001 (15Z)-tetracosenoyl-CoA + 0.0008 (4Z,7Z,10Z,13Z,16Z)-docosapentaenoyl-CoA + 0.0268 (4Z,7Z,10Z,13Z,16Z,19Z)-docosahexaenoyl-CoA + 0.0001 (5Z,8Z,11Z)-eicosatrienoyl-CoA + 0.0068 (5Z,8Z,11Z,14Z,17Z)-eicosapentaenoyl-CoA + 0.0001 (6Z,9Z)-octadecadienoyl-CoA + 0.0024 (6Z,9Z,12Z,15Z)-octadecatetraenoyl-CoA + 0.0001 (6Z,9Z,12Z,15Z,18Z)-tetracosapentaenoyl-CoA + 0.0001 (6Z,9Z,12Z,15Z,18Z,21Z)-tetracosahexaenoyl-CoA + 0.0001 (7Z)-octadecenoyl-CoA + 0.0001 (7Z)-tetradecenoyl-CoA + 0.0008 (7Z,10Z,13Z,16Z)-docosatetraenoyl-CoA + 0.0053 (7Z,10Z,13Z,16Z,19Z)-docosapentaenoyl-CoA + 0.0001 (8Z,11Z)-eicosadienoyl-CoA + 0.0001 (8Z,11Z,14Z,17Z)-eicosatetraenoyl-CoA + 0.0001 (9E)-octadecenoyl-CoA + 0.0001 (9E)-tetradecenoyl-CoA + 0.0001 (9Z,12Z,15Z,18Z)-tetracosatetraenoyl-CoA + 0.0001 (9Z,12Z,15Z,18Z,21Z)-tetracosapentaenoyl-CoA + 0.0001 10,13,16,19-docosatetraenoyl-CoA + 0.0001 10,13,16-docosatrienoyl-CoA + 0.0001 12,15,18,21-tetracosatetraenoyl-CoA + 0.0001 13,16,19-docosatrienoyl-CoA + 0.0001 5-tetradecenoyl-CoA + 0.0288 7-hexadecenoyl-CoA + 0.0001 9-eicosenoyl-CoA + 0.0001 9-heptadecenoyl-CoA + 0.0544 arachidonyl-CoA + 0.0241 cis-vaccenoyl-CoA + 0.0091 dihomo-gamma-linolenoyl-CoA + 0.0001 docosanoyl-CoA + 0.0001 eicosanoyl-CoA + 0.0048 gamma-linolenoyl-CoA + 0.0001 heneicosanoyl-CoA + 0.0001 heptadecanoyl-CoA + 0.0001 hexacosanoyl-CoA + 0.0001 hexacosenoyl-CoA + 0.0001 lauroyl-CoA + 0.0031 linolenoyl-CoA + 0.16 linoleoyl-CoA + 0.0174 myristoyl-CoA + 0.0001 nonadecanoyl-CoA + 0.2632 oleoyl-CoA + 0.0001 palmitoleoyl-CoA + 0.27 palmitoyl-CoA + 0.0001 pentadecanoyl-CoA + 0.118 stearoyl-CoA + 0.0001 tetracosanoyl-CoA + 0.0001 tricosanoyl-CoA + 0.0001 tridecanoyl-CoA → acyl-CoA-CL pool | system | - | - | -
HMR_0546 | 0.0001 (10Z)-heptadecenoyl-CoA + 0.0001 (11Z)-docosenoyl-CoA + 0.0001 (11Z)-eicosenoyl-CoA + 0.0001 (11Z,14Z)-eicosadienoyl-CoA + 0.0001 (11Z,14Z,17Z)-eicosatrienoyl-CoA + 0.0001 (13Z)-docosenoyl-CoA + 0.0001 (13Z)-eicosenoyl-CoA + 0.0001 (13Z)-octadecenoyl-CoA + 0.0001 (13Z,16Z)-docosadienoyl-CoA + 0.0001 (15Z)-tetracosenoyl-CoA + 0.0016 (4Z,7Z,10Z,13Z,16Z)-docosapentaenoyl-CoA + 0.0081 (4Z,7Z,10Z,13Z,16Z,19Z)-docosahexaenoyl-CoA + 0.0001 (5Z,8Z,11Z)-eicosatrienoyl-CoA + 0.0003 (5Z,8Z,11Z,14Z,17Z)-eicosapentaenoyl-CoA + 0.0001 (6Z,9Z)-octadecadienoyl-CoA + 0.0025 (6Z,9Z,12Z,15Z)-octadecatetraenoyl-CoA + 0.0001 (6Z,9Z,12Z,15Z,18Z)-tetracosapentaenoyl-CoA + 0.0001 (6Z,9Z,12Z,15Z,18Z,21Z)-tetracosahexaenoyl-CoA + 0.0001 (7Z)-octadecenoyl-CoA + 0.0001 (7Z)-tetradecenoyl-CoA + 0.0032 (7Z,10Z,13Z,16Z)-docosatetraenoyl-CoA + 0.0018 (7Z,10Z,13Z,16Z,19Z)-docosapentaenoyl-CoA + 0.0001 (8Z,11Z)-eicosadienoyl-CoA + 0.0001 (8Z,11Z,14Z,17Z)-eicosatetraenoyl-CoA + 0.0001 (9E)-octadecenoyl-CoA + 0.0001 (9E)-tetradecenoyl-CoA + 0.0001 (9Z,12Z,15Z,18Z)-tetracosatetraenoyl-CoA + 0.0001 (9Z,12Z,15Z,18Z,21Z)-tetracosapentaenoyl-CoA + 0.0001 10,13,16,19-docosatetraenoyl-CoA + 0.0001 10,13,16-docosatrienoyl-CoA + 0.0001 12,15,18,21-tetracosatetraenoyl-CoA + 0.0001 13,16,19-docosatrienoyl-CoA + 0.0001 5-tetradecenoyl-CoA + 0.0229 7-hexadecenoyl-CoA + 0.0001 9-eicosenoyl-CoA + 0.0001 9-heptadecenoyl-CoA + 0.0521 arachidonyl-CoA + 0.0217 cis-vaccenoyl-CoA + 0.0023 dihomo-gamma-linolenoyl-CoA + 0.0001 docosanoyl-CoA + 0.0001 eicosanoyl-CoA + 0.003 gamma-linolenoyl-CoA + 0.0001 heneicosanoyl-CoA + 0.0001 heptadecanoyl-CoA + 0.0001 hexacosanoyl-CoA + 0.0001 hexacosenoyl-CoA + 0.0001 lauroyl-CoA + 0.0119 linolenoyl-CoA + 0.281 linoleoyl-CoA + 0.0024 myristoyl-CoA + 0.0001 nonadecanoyl-CoA + 0.4226 oleoyl-CoA + 0.0001 palmitoleoyl-CoA + 0.12 palmitoyl-CoA + 0.0001 pentadecanoyl-CoA + 0.0384 stearoyl-CoA + 0.0001 tetracosanoyl-CoA + 0.0001 tricosanoyl-CoA + 0.0001 tridecanoyl-CoA → acyl-CoA-LD-TG2 pool | system | - | - | -
HMR_0547 | 0.0001 (10Z)-heptadecenoyl-CoA + 0.0001 (11Z)-docosenoyl-CoA + 0.0001 (11Z)-eicosenoyl-CoA + 0.0001 (11Z,14Z)-eicosadienoyl-CoA + 0.0001 (11Z,14Z,17Z)-eicosatrienoyl-CoA + 0.0001 (13Z)-docosenoyl-CoA + 0.0001 (13Z)-eicosenoyl-CoA + 0.0001 (13Z)-octadecenoyl-CoA + 0.0001 (13Z,16Z)-docosadienoyl-CoA + 0.0001 (15Z)-tetracosenoyl-CoA + 0.0011 (4Z,7Z,10Z,13Z,16Z)-docosapentaenoyl-CoA + 0.0221 (4Z,7Z,10Z,13Z,16Z,19Z)-docosahexaenoyl-CoA + 0.0001 (5Z,8Z,11Z)-eicosatrienoyl-CoA + 0.0035 (5Z,8Z,11Z,14Z,17Z)-eicosapentaenoyl-CoA + 0.0001 (6Z,9Z)-octadecadienoyl-CoA + 0.0026 (6Z,9Z,12Z,15Z)-octadecatetraenoyl-CoA + 0.0001 (6Z,9Z,12Z,15Z,18Z)-tetracosapentaenoyl-CoA + 0.0001 (6Z,9Z,12Z,15Z,18Z,21Z)-tetracosahexaenoyl-CoA + 0.0001 (7Z)-octadecenoyl-CoA + 0.0001 (7Z)-tetradecenoyl-CoA + 0.0022 (7Z,10Z,13Z,16Z)-docosatetraenoyl-CoA + 0.0038 (7Z,10Z,13Z,16Z,19Z)-docosapentaenoyl-CoA + 0.0001 (8Z,11Z)-eicosadienoyl-CoA + 0.0001 (8Z,11Z,14Z,17Z)-eicosatetraenoyl-CoA + 0.0001 (9E)-octadecenoyl-CoA + 0.0001 (9E)-tetradecenoyl-CoA + 0.0001 (9Z,12Z,15Z,18Z)-tetracosatetraenoyl-CoA + 0.0001 (9Z,12Z,15Z,18Z,21Z)-tetracosapentaenoyl-CoA + 0.0001 10,13,16,19-docosatetraenoyl-CoA + 0.0001 10,13,16-docosatrienoyl-CoA + 0.0001 12,15,18,21-tetracosatetraenoyl-CoA + 0.0001 13,16,19-docosatrienoyl-CoA + 0.0001 5-tetradecenoyl-CoA + 0.014 7-hexadecenoyl-CoA + 0.0001 9-eicosenoyl-CoA + 0.0001 9-heptadecenoyl-CoA + 0.0264 arachidonyl-CoA + 0.0194 cis-vaccenoyl-CoA + 0.0141 dihomo-gamma-linolenoyl-CoA + 0.0001 docosanoyl-CoA + 0.0001 eicosanoyl-CoA + 0.0081 gamma-linolenoyl-CoA + 0.0001 heneicosanoyl-CoA + 0.0001 heptadecanoyl-CoA + 0.0001 hexacosanoyl-CoA + 0.0001 hexacosenoyl-CoA + 0.0001 lauroyl-CoA + 0.0023 linolenoyl-CoA + 0.278 linoleoyl-CoA + 0.003 myristoyl-CoA + 0.0001 nonadecanoyl-CoA + 0.4519 oleoyl-CoA + 0.0001 palmitoleoyl-CoA + 0.0849 palmitoyl-CoA + 0.0001 pentadecanoyl-CoA + 0.0584 stearoyl-CoA + 0.0001 tetracosanoyl-CoA + 0.0001 tricosanoyl-CoA + 0.0001 tridecanoyl-CoA → acyl-CoA-LD-TG3 pool | system | - | - | -
HMR_0548 | 0.0005 (10Z)-heptadecenoyl-CoA + 0.0005 (11Z)-docosenoyl-CoA + 0.0005 (11Z)-eicosenoyl-CoA + 0.0005 (11Z,14Z)-eicosadienoyl-CoA + 0.0005 (11Z,14Z,17Z)-eicosatrienoyl-CoA + 0.0005 (13Z)-docosenoyl-CoA + 0.0005 (13Z)-eicosenoyl-CoA + 0.0005 (13Z)-octadecenoyl-CoA + 0.0005 (13Z,16Z)-docosadienoyl-CoA + 0.0005 (15Z)-tetracosenoyl-CoA + 0.0039 (4Z,7Z,10Z,13Z,16Z)-docosapentaenoyl-CoA + 0.0252 (4Z,7Z,10Z,13Z,16Z,19Z)-docosahexaenoyl-CoA + 0.0005 (5Z,8Z,11Z)-eicosatrienoyl-CoA + 0.0109 (5Z,8Z,11Z,14Z,17Z)-eicosapentaenoyl-CoA + 0.0005 (6Z,9Z)-octadecadienoyl-CoA + 0.0026 (6Z,9Z,12Z,15Z)-octadecatetraenoyl-CoA + 0.0005 (6Z,9Z,12Z,15Z,18Z)-tetracosapentaenoyl-CoA + 0.0005 (6Z,9Z,12Z,15Z,18Z,21Z)-tetracosahexaenoyl-CoA + 0.0005 (7Z)-octadecenoyl-CoA + 0.0005 (7Z)-tetradecenoyl-CoA + 0.0011 (7Z,10Z,13Z,16Z)-docosatetraenoyl-CoA + 0.0056 (7Z,10Z,13Z,16Z,19Z)-docosapentaenoyl-CoA + 0.0005 (8Z,11Z)-eicosadienoyl-CoA + 0.0178 (8Z,11Z,14Z,17Z)-eicosatetraenoyl-CoA + 0.0005 (9E)-octadecenoyl-CoA + 0.0005 (9E)-tetradecenoyl-CoA + 0.0005 (9Z,12Z,15Z,18Z)-tetracosatetraenoyl-CoA + 0.0005 (9Z,12Z,15Z,18Z,21Z)-tetracosapentaenoyl-CoA + 0.0005 10,13,16,19-docosatetraenoyl-CoA + 0.0005 10,13,16-docosatrienoyl-CoA + 0.0005 12,15,18,21-tetracosatetraenoyl-CoA + 0.0005 13,16,19-docosatrienoyl-CoA + 0.0005 5-tetradecenoyl-CoA + 0.0105 7-hexadecenoyl-CoA + 0.0005 9-eicosenoyl-CoA + 0.0005 9-heptadecenoyl-CoA + 0.0709 arachidonyl-CoA + 0.0271 cis-vaccenoyl-CoA + 0.0228 dihomo-gamma-linolenoyl-CoA + 0.0005 docosanoyl-CoA + 0.0005 eicosanoyl-CoA + 0.0036 gamma-linolenoyl-CoA + 0.0005 heneicosanoyl-CoA + 0.0005 heptadecanoyl-CoA + 0.0005 hexacosanoyl-CoA + 0.0005 hexacosenoyl-CoA + 0.0005 lauroyl-CoA + 0.0047 linolenoyl-CoA + 0.2479 linoleoyl-CoA + 0.0054 myristoyl-CoA + 0.0005 nonadecanoyl-CoA + 0.1143 oleoyl-CoA + 0.0005 palmitoleoyl-CoA + 0.2781 palmitoyl-CoA + 0.0005 pentadecanoyl-CoA + 0.1271 stearoyl-CoA + 0.0005 tetracosanoyl-CoA + 0.0005 tricosanoyl-CoA + 0.0005 tridecanoyl-CoA → acyl-CoA-LD-PC pool | system | - | - | -
HMR_0549 | 0.0005 (10Z)-heptadecenoyl-CoA + 0.0005 (11Z)-docosenoyl-CoA + 0.0005 (11Z)-eicosenoyl-CoA + 0.0005 (11Z,14Z)-eicosadienoyl-CoA + 0.0005 (11Z,14Z,17Z)-eicosatrienoyl-CoA + 0.0005 (13Z)-docosenoyl-CoA + 0.0005 (13Z)-eicosenoyl-CoA + 0.0005 (13Z)-octadecenoyl-CoA + 0.0005 (13Z,16Z)-docosadienoyl-CoA + 0.0005 (15Z)-tetracosenoyl-CoA + 0.0052 (4Z,7Z,10Z,13Z,16Z)-docosapentaenoyl-CoA + 0.0459 (4Z,7Z,10Z,13Z,16Z,19Z)-docosahexaenoyl-CoA + 0.0005 (5Z,8Z,11Z)-eicosatrienoyl-CoA + 0.0221 (5Z,8Z,11Z,14Z,17Z)-eicosapentaenoyl-CoA + 0.0005 (6Z,9Z)-octadecadienoyl-CoA + 0.0025 (6Z,9Z,12Z,15Z)-octadecatetraenoyl-CoA + 0.0005 (6Z,9Z,12Z,15Z,18Z)-tetracosapentaenoyl-CoA + 0.0005 (6Z,9Z,12Z,15Z,18Z,21Z)-tetracosahexaenoyl-CoA + 0.0005 (7Z)-octadecenoyl-CoA + 0.0005 (7Z)-tetradecenoyl-CoA + 0.0007 (7Z,10Z,13Z,16Z)-docosatetraenoyl-CoA + 0.0067 (7Z,10Z,13Z,16Z,19Z)-docosapentaenoyl-CoA + 0.0005 (8Z,11Z)-eicosadienoyl-CoA + 0.0163 (8Z,11Z,14Z,17Z)-eicosatetraenoyl-CoA + 0.0005 (9E)-octadecenoyl-CoA + 0.0005 (9E)-tetradecenoyl-CoA + 0.0005 (9Z,12Z,15Z,18Z)-tetracosatetraenoyl-CoA + 0.0005 (9Z,12Z,15Z,18Z,21Z)-tetracosapentaenoyl-CoA + 0.0005 10,13,16,19-docosatetraenoyl-CoA + 0.0005 10,13,16-docosatrienoyl-CoA + 0.0005 12,15,18,21-tetracosatetraenoyl-CoA + 0.0005 13,16,19-docosatrienoyl-CoA + 0.0005 5-tetradecenoyl-CoA + 0.0327 7-hexadecenoyl-CoA + 0.0005 9-eicosenoyl-CoA + 0.0005 9-heptadecenoyl-CoA + 0.2125 arachidonyl-CoA + 0.0285 cis-vaccenoyl-CoA + 0.0411 dihomo-gamma-linolenoyl-CoA + 0.0005 docosanoyl-CoA + 0.0005 eicosanoyl-CoA + 0.0011 gamma-linolenoyl-CoA + 0.0005 heneicosanoyl-CoA + 0.0005 heptadecanoyl-CoA + 0.0005 hexacosanoyl-CoA + 0.0005 hexacosenoyl-CoA + 0.0005 lauroyl-CoA + 0.0166 linolenoyl-CoA + 0.1312 linoleoyl-CoA + 0.0319 myristoyl-CoA + 0.0005 nonadecanoyl-CoA + 0.0619 oleoyl-CoA + 0.0005 palmitoleoyl-CoA + 0.1243 palmitoyl-CoA + 0.0005 pentadecanoyl-CoA + 0.1983 stearoyl-CoA + 0.0005 tetracosanoyl-CoA + 0.0005 tricosanoyl-CoA + 0.0005 tridecanoyl-CoA → acyl-CoA-LD-PE pool | system | - | - | -
HMR_0550 | 0.0005 (10Z)-heptadecenoyl-CoA + 0.0005 (11Z)-docosenoyl-CoA + 0.0005 (11Z)-eicosenoyl-CoA + 0.0005 (11Z,14Z)-eicosadienoyl-CoA + 0.0005 (11Z,14Z,17Z)-eicosatrienoyl-CoA + 0.0005 (13Z)-docosenoyl-CoA + 0.0005 (13Z)-eicosenoyl-CoA + 0.0005 (13Z)-octadecenoyl-CoA + 0.0005 (13Z,16Z)-docosadienoyl-CoA + 0.0005 (15Z)-tetracosenoyl-CoA + 0.0055 (4Z,7Z,10Z,13Z,16Z)-docosapentaenoyl-CoA + 0.0931 (4Z,7Z,10Z,13Z,16Z,19Z)-docosahexaenoyl-CoA + 0.0005 (5Z,8Z,11Z)-eicosatrienoyl-CoA + 0.0286 (5Z,8Z,11Z,14Z,17Z)-eicosapentaenoyl-CoA + 0.0005 (6Z,9Z)-octadecadienoyl-CoA + 0.0025 (6Z,9Z,12Z,15Z)-octadecatetraenoyl-CoA + 0.0005 (6Z,9Z,12Z,15Z,18Z)-tetracosapentaenoyl-CoA + 0.0005 (6Z,9Z,12Z,15Z,18Z,21Z)-tetracosahexaenoyl-CoA + 0.0005 (7Z)-octadecenoyl-CoA + 0.0005 (7Z)-tetradecenoyl-CoA + 0.0043 (7Z,10Z,13Z,16Z)-docosatetraenoyl-CoA + 0.0329 (7Z,10Z,13Z,16Z,19Z)-docosapentaenoyl-CoA + 0.0005 (8Z,11Z)-eicosadienoyl-CoA + 0.0174 (8Z,11Z,14Z,17Z)-eicosatetraenoyl-CoA + 0.0005 (9E)-octadecenoyl-CoA + 0.0005 (9E)-tetradecenoyl-CoA + 0.0005 (9Z,12Z,15Z,18Z)-tetracosatetraenoyl-CoA + 0.0005 (9Z,12Z,15Z,18Z,21Z)-tetracosapentaenoyl-CoA + 0.0005 10,13,16,19-docosatetraenoyl-CoA + 0.0005 10,13,16-docosatrienoyl-CoA + 0.0005 12,15,18,21-tetracosatetraenoyl-CoA + 0.0005 13,16,19-docosatrienoyl-CoA + 0.0005 5-tetradecenoyl-CoA + 0.0058 7-hexadecenoyl-CoA + 0.0005 9-eicosenoyl-CoA + 0.0005 9-heptadecenoyl-CoA + 0.2005 arachidonyl-CoA + 0.0131 cis-vaccenoyl-CoA + 0.0089 dihomo-gamma-linolenoyl-CoA + 0.0005 docosanoyl-CoA + 0.0005 eicosanoyl-CoA + 0.0011 gamma-linolenoyl-CoA + 0.0005 heneicosanoyl-CoA + 0.0005 heptadecanoyl-CoA + 0.0005 hexacosanoyl-CoA + 0.0005 hexacosenoyl-CoA + 0.0005 lauroyl-CoA + 0.0035 linolenoyl-CoA + 0.0177 linoleoyl-CoA + 0.0055 myristoyl-CoA + 0.0005 nonadecanoyl-CoA + 0.0323 oleoyl-CoA + 0.0005 palmitoleoyl-CoA + 0.0337 palmitoyl-CoA + 0.0005 pentadecanoyl-CoA + 0.4731 stearoyl-CoA + 0.0005 tetracosanoyl-CoA + 0.0005 tricosanoyl-CoA + 0.0005 tridecanoyl-CoA → acyl-CoA-LD-PS pool | system | - | - | -
HMR_0551 | 0.0005 (10Z)-heptadecenoyl-CoA + 0.0005 (11Z)-docosenoyl-CoA + 0.0005 (11Z)-eicosenoyl-CoA + 0.0005 (11Z,14Z)-eicosadienoyl-CoA + 0.0005 (11Z,14Z,17Z)-eicosatrienoyl-CoA + 0.0005 (13Z)-docosenoyl-CoA + 0.0005 (13Z)-eicosenoyl-CoA + 0.0005 (13Z)-octadecenoyl-CoA + 0.0005 (13Z,16Z)-docosadienoyl-CoA + 0.0005 (15Z)-tetracosenoyl-CoA + 0.0124 (4Z,7Z,10Z,13Z,16Z)-docosapentaenoyl-CoA + 0.0269 (4Z,7Z,10Z,13Z,16Z,19Z)-docosahexaenoyl-CoA + 0.0005 (5Z,8Z,11Z)-eicosatrienoyl-CoA + 0.0043 (5Z,8Z,11Z,14Z,17Z)-eicosapentaenoyl-CoA + 0.0005 (6Z,9Z)-octadecadienoyl-CoA + 0.0027 (6Z,9Z,12Z,15Z)-octadecatetraenoyl-CoA + 0.0005 (6Z,9Z,12Z,15Z,18Z)-tetracosapentaenoyl-CoA + 0.0005 (6Z,9Z,12Z,15Z,18Z,21Z)-tetracosahexaenoyl-CoA + 0.0005 (7Z)-octadecenoyl-CoA + 0.0005 (7Z)-tetradecenoyl-CoA + 0.0031 (7Z,10Z,13Z,16Z)-docosatetraenoyl-CoA + 0.0101 (7Z,10Z,13Z,16Z,19Z)-docosapentaenoyl-CoA + 0.0005 (8Z,11Z)-eicosadienoyl-CoA + 0.0179 (8Z,11Z,14Z,17Z)-eicosatetraenoyl-CoA + 0.0005 (9E)-octadecenoyl-CoA + 0.0005 (9E)-tetradecenoyl-CoA + 0.0005 (9Z,12Z,15Z,18Z)-tetracosatetraenoyl-CoA + 0.0005 (9Z,12Z,15Z,18Z,21Z)-tetracosapentaenoyl-CoA + 0.0005 10,13,16,19-docosatetraenoyl-CoA + 0.0005 10,13,16-docosatrienoyl-CoA + 0.0005 12,15,18,21-tetracosatetraenoyl-CoA + 0.0005 13,16,19-docosatrienoyl-CoA + 0.0005 5-tetradecenoyl-CoA + 0.0053 7-hexadecenoyl-CoA + 0.0005 9-eicosenoyl-CoA + 0.0005 9-heptadecenoyl-CoA + 0.2118 arachidonyl-CoA + 0.0266 cis-vaccenoyl-CoA + 0.0228 dihomo-gamma-linolenoyl-CoA + 0.0005 docosanoyl-CoA + 0.0005 eicosanoyl-CoA + 0.0012 gamma-linolenoyl-CoA + 0.0005 heneicosanoyl-CoA + 0.0005 heptadecanoyl-CoA + 0.0005 hexacosanoyl-CoA + 0.0005 hexacosenoyl-CoA + 0.0005 lauroyl-CoA + 0.0019 linolenoyl-CoA + 0.0678 linoleoyl-CoA + 0.0056 myristoyl-CoA + 0.0005 nonadecanoyl-CoA + 0.136 oleoyl-CoA + 0.0005 palmitoleoyl-CoA + 0.0678 palmitoyl-CoA + 0.0005 pentadecanoyl-CoA + 0.3553 stearoyl-CoA + 0.0005 tetracosanoyl-CoA + 0.0005 tricosanoyl-CoA + 0.0005 tridecanoyl-CoA → acyl-CoA-LD-PI pool | system | - | - | -
HMR_0552 | 0.002 (10Z)-heptadecenoyl-CoA + 0.002 (11Z)-docosenoyl-CoA + 0.002 (11Z)-eicosenoyl-CoA + 0.002 (11Z,14Z)-eicosadienoyl-CoA + 0.002 (11Z,14Z,17Z)-eicosatrienoyl-CoA + 0.002 (13Z)-docosenoyl-CoA + 0.002 (13Z)-eicosenoyl-CoA + 0.002 (13Z)-octadecenoyl-CoA + 0.002 (13Z,16Z)-docosadienoyl-CoA + 0.002 (15Z)-tetracosenoyl-CoA + 0.002 (4Z,7Z,10Z,13Z,16Z)-docosapentaenoyl-CoA + 0.003 (4Z,7Z,10Z,13Z,16Z,19Z)-docosahexaenoyl-CoA + 0.002 (5Z,8Z,11Z)-eicosatrienoyl-CoA + 0.0068 (5Z,8Z,11Z,14Z,17Z)-eicosapentaenoyl-CoA + 0.002 (6Z,9Z)-octadecadienoyl-CoA + 0.002 (6Z,9Z,12Z,15Z)-octadecatetraenoyl-CoA + 0.002 (6Z,9Z,12Z,15Z,18Z)-tetracosapentaenoyl-CoA + 0.002 (6Z,9Z,12Z,15Z,18Z,21Z)-tetracosahexaenoyl-CoA + 0.002 (7Z)-octadecenoyl-CoA + 0.002 (7Z)-tetradecenoyl-CoA + 0.002 (7Z,10Z,13Z,16Z)-docosatetraenoyl-CoA + 0.002 (7Z,10Z,13Z,16Z,19Z)-docosapentaenoyl-CoA + 0.002 (8Z,11Z)-eicosadienoyl-CoA + 0.002 (8Z,11Z,14Z,17Z)-eicosatetraenoyl-CoA + 0.002 (9E)-octadecenoyl-CoA + 0.002 (9E)-tetradecenoyl-CoA + 0.002 (9Z,12Z,15Z,18Z)-tetracosatetraenoyl-CoA + 0.002 (9Z,12Z,15Z,18Z,21Z)-tetracosapentaenoyl-CoA + 0.002 10,13,16,19-docosatetraenoyl-CoA + 0.002 10,13,16-docosatrienoyl-CoA + 0.002 12,15,18,21-tetracosatetraenoyl-CoA + 0.002 13,16,19-docosatrienoyl-CoA + 0.002 5-tetradecenoyl-CoA + 0.0358 7-hexadecenoyl-CoA + 0.002 9-eicosenoyl-CoA + 0.002 9-heptadecenoyl-CoA + 0.0136 arachidonyl-CoA + 0.0453 cis-vaccenoyl-CoA + 0.002 dihomo-gamma-linolenoyl-CoA + 0.002 docosanoyl-CoA + 0.002 eicosanoyl-CoA + 0.002 gamma-linolenoyl-CoA + 0.002 heneicosanoyl-CoA + 0.002 heptadecanoyl-CoA + 0.002 hexacosanoyl-CoA + 0.002 hexacosenoyl-CoA + 0.002 lauroyl-CoA + 0.0075 linolenoyl-CoA + 0.025 linoleoyl-CoA + 0.011 myristoyl-CoA + 0.002 nonadecanoyl-CoA + 0.061 oleoyl-CoA + 0.002 palmitoleoyl-CoA + 0.557 palmitoyl-CoA + 0.002 pentadecanoyl-CoA + 0.138 stearoyl-CoA + 0.002 tetracosanoyl-CoA + 0.002 tricosanoyl-CoA + 0.002 tridecanoyl-CoA → acyl-CoA-LD-SM pool | system | - | - | -
HMR_0553 | 0.0001 (10Z)-heptadecenoyl-CoA + 0.0001 (11Z)-docosenoyl-CoA + 0.0001 (11Z)-eicosenoyl-CoA + 0.0001 (11Z,14Z)-eicosadienoyl-CoA + 0.0001 (11Z,14Z,17Z)-eicosatrienoyl-CoA + 0.0001 (13Z)-docosenoyl-CoA + 0.0001 (13Z)-eicosenoyl-CoA + 0.0001 (13Z)-octadecenoyl-CoA + 0.0001 (13Z,16Z)-docosadienoyl-CoA + 0.0001 (15Z)-tetracosenoyl-CoA + 0.0016 (4Z,7Z,10Z,13Z,16Z)-docosapentaenoyl-CoA + 0.0081 (4Z,7Z,10Z,13Z,16Z,19Z)-docosahexaenoyl-CoA + 0.0001 (5Z,8Z,11Z)-eicosatrienoyl-CoA + 0.0003 (5Z,8Z,11Z,14Z,17Z)-eicosapentaenoyl-CoA + 0.0001 (6Z,9Z)-octadecadienoyl-CoA + 0.0025 (6Z,9Z,12Z,15Z)-octadecatetraenoyl-CoA + 0.0001 (6Z,9Z,12Z,15Z,18Z)-tetracosapentaenoyl-CoA + 0.0001 (6Z,9Z,12Z,15Z,18Z,21Z)-tetracosahexaenoyl-CoA + 0.0001 (7Z)-octadecenoyl-CoA + 0.0001 (7Z)-tetradecenoyl-CoA + 0.0032 (7Z,10Z,13Z,16Z)-docosatetraenoyl-CoA + 0.0018 (7Z,10Z,13Z,16Z,19Z)-docosapentaenoyl-CoA + 0.0001 (8Z,11Z)-eicosadienoyl-CoA + 0.0001 (8Z,11Z,14Z,17Z)-eicosatetraenoyl-CoA + 0.0001 (9E)-octadecenoyl-CoA + 0.0001 (9E)-tetradecenoyl-CoA + 0.0001 (9Z,12Z,15Z,18Z)-tetracosatetraenoyl-CoA + 0.0001 (9Z,12Z,15Z,18Z,21Z)-tetracosapentaenoyl-CoA + 0.0001 10,13,16,19-docosatetraenoyl-CoA + 0.0001 10,13,16-docosatrienoyl-CoA + 0.0001 12,15,18,21-tetracosatetraenoyl-CoA + 0.0001 13,16,19-docosatrienoyl-CoA + 0.0001 5-tetradecenoyl-CoA + 0.0229 7-hexadecenoyl-CoA + 0.0001 9-eicosenoyl-CoA + 0.0001 9-heptadecenoyl-CoA + 0.0521 arachidonyl-CoA + 0.0217 cis-vaccenoyl-CoA + 0.0023 dihomo-gamma-linolenoyl-CoA + 0.0001 docosanoyl-CoA + 0.0001 eicosanoyl-CoA + 0.003 gamma-linolenoyl-CoA + 0.0001 heneicosanoyl-CoA + 0.0001 heptadecanoyl-CoA + 0.0001 hexacosanoyl-CoA + 0.0001 hexacosenoyl-CoA + 0.0001 lauroyl-CoA + 0.0119 linolenoyl-CoA + 0.281 linoleoyl-CoA + 0.0024 myristoyl-CoA + 0.0001 nonadecanoyl-CoA + 0.4226 oleoyl-CoA + 0.0001 palmitoleoyl-CoA + 0.12 palmitoyl-CoA + 0.0001 pentadecanoyl-CoA + 0.0384 stearoyl-CoA + 0.0001 tetracosanoyl-CoA + 0.0001 tricosanoyl-CoA + 0.0001 tridecanoyl-CoA → acyl-CoA-bile-PC pool | system | - | - | -

Subsystem: Pool reactions